One subsystem of S1SBMLmodel (Benjamin-Reyes-S/MitoCore-curation-workflow), a genome-scale metabolic model of Homo sapiens: 9 reactions.

1. HIStiDF L-histidine transport via diffusion (extracellular to cytosol)
   L-Histidine [external] → L-Histidine [cytosol]

2. ILEtec L-isoleucine transport via diffusion (extracellular to cytosol)
   L-Isoleucine [external] → L-Isoleucine [cytosol]

3. LEUtec L-leucine transport via diffusion (extracellular to cytosol)
   L-Leucine [external] → L-Leucine [cytosol]

4. LYStiDF L-lysine transport via diffusion (extracellular to cytosol)
   L-Lysine [external] → L-Lysine [cytosol]

5. METtec L-methionine transport via diffusion (extracellular to cytosol)
   L-Methionine [external] → L-Methionine [cytosol]

6. PHEtec L-phenylalanine transport via diffusion (extracellular to cytosol)
   L-Phenylalanine [external] → L-Phenylalanine [cytosol]

7. r2534 L-threonine transport
   L-Threonine [external] → L-Threonine [cytosol] Closed in the default model.

8. TRPt L-tryptophan transport
   L-Tryptophan [external] → L-Tryptophan [cytosol]

9. VALtec L-valine transport via diffusion (extracellular to cytosol)
   L-Valine [external] → L-Valine [cytosol]

Subsystem: Boundary conditions - essential amino acids